glycolysisI, gluconeogenesis, glycolysisIV(plantcytosol), formaldehydeassimilationIII(dihydroxyacetonecycle), Calvin-Benson-Basshamcycle in an organism or community that the file does not name
Subsystem of Oxford Tomato Core Model (taritkonuntakiet/dphil-fba-models), a genome-scale metabolic model of an organism or community that the file does not name. It holds 4 reactions.

1. F16ALDOLASE-RXN:Fructose-bisphosphate aldolase (F16ALDOLASE_RXN_p), EC 4.1.2.13
   FRUCTOSE-16-DIPHOSPHATE <=> Glyceraldehyde3-phosphate + DIHYDROXY-ACETONE-PHOSPHATE  (plastid)

2. F16ALDOLASE-RXN:Fructose-bisphosphate aldolase (F16ALDOLASE_RXN_c), EC 4.1.2.13
   FRUCTOSE-16-DIPHOSPHATE <=> Glyceraldehyde3-phosphate + DIHYDROXY-ACETONE-PHOSPHATE  (cytoplasm)

3. PHOSGLYPHOS-RXN:Phosphoglycerate kinase (PHOSGLYPHOS_RXN_p), EC 2.7.2.3
   0.9 ATP + 0.1 aATP + 3-Phosphoglycerate + 0.1 H+ <=> 0.8 ADP + 0.2 aADP + 1,3-Bisphospho-D-glycerate  (plastid)

4. PHOSGLYPHOS-RXN:Phosphoglycerate kinase (PHOSGLYPHOS_RXN_c), EC 2.7.2.3
   0.35 aATP + 0.15 H+ + 3-Phosphoglycerate + 0.65 ATP <=> 0.5 ADP + 0.5 aADP + 1,3-Bisphospho-D-glycerate  (cytoplasm)